# Metabolic pathways - Methylobacterium currus (part 6 of 10)
KEGG pathway mee01100
Organism: Methylobacterium currus (Prokaryotes > Bacteria > Alphaproteobacteria > Methylobacterium)
Genes are placed on KEGG's reference pathway by orthology. The organism may not use every step.

CMP-KDO biosynthesis, ribulose-5P => CMP-KDO (module M00063, partly present):
(2) D-Arabinose 5-phosphate <=> 3-Deoxy-D-manno-octulosonate 8-phosphate. 3-Deoxy-D-manno-octulosonate 8-phosphate + Orthophosphate <=> Phosphoenolpyruvate + D-Arabinose 5-phosphate + H2O (R03254, EC 2.5.1.55). Catalysed by 2-dehydro-3-deoxyphosphooctonate aldolase (KDO 8-P synthase): DA075_06335.
(3) 3-Deoxy-D-manno-octulosonate 8-phosphate <=> 3-Deoxy-D-manno-octulosonate. Reaction R03350. No gene is listed for this step.
(4) 3-Deoxy-D-manno-octulosonate <=> CMP-3-deoxy-D-manno-octulosonate. CTP + 3-Deoxy-D-manno-octulosonate <=> Diphosphate + CMP-3-deoxy-D-manno-octulosonate (R03351, EC 2.7.7.38). Catalysed by 3-deoxy-manno-octulosonate cytidylyltransferase (CMP-KDO synthetase): DA075_21660.

Pantothenate biosynthesis, valine/L-aspartate => pantothenate (module M00119, partly present):
(1) L-Valine <=> 3-Methyl-2-oxobutanoic acid. Reaction R01214 (DA075_14770, DA075_15565, DA075_22240, DA075_24980), as in step 5 of module M00019.
(2) 3-Methyl-2-oxobutanoic acid <=> 2-Dehydropantoate. Reaction R01226. No gene is listed for this step.
(3) 2-Dehydropantoate <=> (R)-Pantoate. (R)-Pantoate + NADP+ <=> 2-Dehydropantoate + NADPH + H+ (R02472, EC 1.1.1.169). Catalysed by 2-dehydropantoate 2-reductase: DA075_14785, DA075_23095, DA075_26895.
(4) New starting compound: L-Aspartate <=> beta-Alanine. Reaction R00489. No gene is listed for this step.
(5) (R)-Pantoate + beta-Alanine <=> Pantothenate. ATP + (R)-Pantoate + beta-Alanine <=> AMP + Diphosphate + Pantothenate (R02473, EC 6.3.2.1). Catalysed by pantoate--beta-alanine ligase: DA075_12650.

Isoleucine biosynthesis, pyruvate => 2-oxobutanoate (module M00535, partly present):
(1) Pyruvate <=> (R)-2-Methylmalate. Reaction R07399. No gene is listed for this step.
(2) (R)-2-Methylmalate <=> 2-Methylmaleate. (R)-2-Methylmalate <=> 2-Methylmaleate + H2O (R03896, EC 4.2.1.35). Catalysed by 3-isopropylmalate/(R)-2-methylmalate dehydratase large subunit: leuC; 3-isopropylmalate/(R)-2-methylmalate dehydratase small subunit: leuD.
(3) 2-Methylmaleate <=> D-erythro-3-Methylmalate. 2-Methylmaleate + H2O <=> D-erythro-3-Methylmalate (R03898, EC 4.2.1.35). Catalysed by 3-isopropylmalate/(R)-2-methylmalate dehydratase large subunit: leuC; 3-isopropylmalate/(R)-2-methylmalate dehydratase small subunit: leuD.
(4) D-erythro-3-Methylmalate <=> 2-Oxobutanoate. 2-Oxobutanoate + CO2 + NADH + H+ <=> D-erythro-3-Methylmalate + NAD+ (R00994, EC 1.1.1.85). Catalysed by 3-isopropylmalate dehydrogenase: DA075_14485, leuB.

Betaine degradation, bacteria, betaine => pyruvate (module M00975, partly present):
(1) Betaine <=> N,N-Dimethylglycine. Reaction R13016. No gene is listed for this step.
(2) N,N-Dimethylglycine <=> Sarcosine. Reaction R01564 or R01565 or R13028. No gene is listed for this step.
(3) Sarcosine <=> Glycine. Sarcosine + H2O + Oxygen <=> Glycine + Formaldehyde + Hydrogen peroxide (R00610, EC 1.5.3.1). Catalysed by sarcosine oxidase: DA075_25095.
(4) Glycine <=> L-Serine. Reaction R00945 (DA075_00460, glyA), as in step 1 of module M00346.
(5) L-Serine <=> Pyruvate. L-Serine <=> Pyruvate + Ammonia (R00220, EC 4.3.1.19). Catalysed by threonine dehydratase: ilvA (DA075_08785), DA075_13640.

Thiamine salvage pathway, HMP/HET => TMP (module M00899, partly present):
(1) 5-(2-Hydroxyethyl)-4-methylthiazole <=> 4-Methyl-5-(2-phosphooxyethyl)thiazole. Reaction R04448. No gene is listed for this step.
(2) New starting compound: 4-Amino-5-hydroxymethyl-2-methylpyrimidine <=> 4-Amino-2-methyl-5-(phosphooxymethyl)pyrimidine. ATP + 4-Amino-5-hydroxymethyl-2-methylpyrimidine <=> ADP + 4-Amino-2-methyl-5-(phosphooxymethyl)pyrimidine (R03471, EC 2.7.1.49). Catalysed by hydroxymethylpyrimidine/phosphomethylpyrimidine kinase: thiD.
(3) 4-Amino-2-methyl-5-(phosphooxymethyl)pyrimidine <=> 4-Amino-5-hydroxymethyl-2-methylpyrimidine diphosphate. Reaction R04509 (thiD), as in step 7 of module M00895.
(4) 4-Amino-5-hydroxymethyl-2-methylpyrimidine diphosphate + 4-Methyl-5-(2-phosphooxyethyl)thiazole <=> Thiamin monophosphate. 4-Amino-5-hydroxymethyl-2-methylpyrimidine diphosphate + 4-Methyl-5-(2-phosphooxyethyl)thiazole <=> Diphosphate + Thiamin monophosphate (R03223, EC 2.5.1.3). Catalysed by thiamine-phosphate pyrophosphorylase: DA075_08995, DA075_25780, thiE.

Dimethylsulfoniopropionate (DMSP) degradation, demethylation pathway, DMSP => methanethiol (module M00990, partly present):
(1) S,S-Dimethyl-beta-propiothetin <=> 3-(Methylthio)propanoate. Reaction R10333. No gene is listed for this step.
(2) 3-(Methylthio)propanoate <=> 3-(Methylthio)propanoyl-CoA. ATP + 3-(Methylthio)propanoate + CoA <=> AMP + Diphosphate + 3-(Methylthio)propanoyl-CoA (R10820, EC 6.2.1.44). Catalysed by 3-(methylthio)propionyl---CoA ligase: DA075_15360, DA075_28595.
(3) 3-(Methylthio)propanoyl-CoA <=> 3-(Methylthio)acryloyl-CoA. 3-(Methylthio)propanoyl-CoA + Acceptor <=> 3-(Methylthio)acryloyl-CoA + Reduced acceptor (R11130, EC 1.3.99.41). Catalysed by 3-(methylsulfanyl)propanoyl-CoA dehydrogenase: DA075_10725, DA075_21555.
(4) 3-(Methylthio)acryloyl-CoA <=> Methanethiol + Acetaldehyde. 3-(Methylthio)acryloyl-CoA + 2 H2O <=> Acetaldehyde + Methanethiol + CoA + CO2 (R10936, EC 4.2.1.155). Catalysed by (methylthio)acryloyl-CoA hydratase: DA075_12475.

UDP-MurNAc biosynthesis, anhMurNAc => UDP-MurNAc (module M00996, partly present):
(1) 1,6-Anhydro-N-acetyl-beta-muramate <=> N-Acetylmuramic acid 6-phosphate. ATP + 1,6-Anhydro-N-acetyl-beta-muramate + H2O <=> ADP + N-Acetylmuramic acid 6-phosphate (R12755, EC 2.7.1.170). Catalysed by anhydro-N-acetylmuramic acid kinase: DA075_32790.
(2) N-Acetylmuramic acid 6-phosphate <=> N-Acetylmuramate. Reaction R11785. No gene is listed for this step.
(3) N-Acetylmuramate <=> N-Acetylmuramic acid alpha-1-phosphate. N-Acetylmuramate + ATP <=> N-Acetylmuramic acid alpha-1-phosphate + ADP (R11024, EC 2.7.1.221). Catalysed by N-acetylmuramate 1-kinase: DA075_03405.
(4) N-Acetylmuramic acid alpha-1-phosphate <=> UDP-N-acetylmuramate. N-Acetylmuramic acid alpha-1-phosphate + UTP <=> UDP-N-acetylmuramate + Diphosphate (R11025, EC 2.7.7.99). Catalysed by N-acetyl-alpha-D-muramate 1-phosphate uridylyltransferase: DA075_03410.

Methionine degradation (module M00035, partly present):
(1) L-Methionine <=> S-Adenosyl-L-methionine. Orthophosphate + Diphosphate + S-Adenosyl-L-methionine <=> ATP + L-Methionine + H2O (R00177, EC 2.5.1.6). Catalysed by S-adenosylmethionine synthetase: DA075_22670.
(2) S-Adenosyl-L-methionine <=> S-Adenosyl-L-homocysteine. Reaction R04858. No gene is listed for this step.
(3) S-Adenosyl-L-homocysteine <=> L-Homocysteine. S-Adenosyl-L-homocysteine + H2O <=> Adenosine + L-Homocysteine (R00192, EC 3.13.2.1). Catalysed by adenosylhomocysteinase: DA075_03395.
(4) L-Serine + L-Homocysteine <=> L-Cystathionine. Reaction R01290. No gene is listed for this step.

Galactose degradation, Leloir pathway, galactose => alpha-D-glucose-1P (module M00632, partly present):
(1) D-Galactose <=> alpha-D-Galactose (R10619, EC 5.1.3.3). Catalysed by aldose 1-epimerase: DA075_02845.
(2) alpha-D-Galactose <=> alpha-D-Galactose 1-phosphate. Reaction R01092. No gene is listed for this step.
(3) alpha-D-Galactose 1-phosphate + UDP-glucose <=> UDP-alpha-D-galactose + D-Glucose 1-phosphate. Reaction R00955. No gene is listed for this step.
(4) UDP-alpha-D-galactose <=> UDP-glucose. UDP-glucose <=> UDP-alpha-D-galactose (R00291, EC 5.1.3.2). Catalysed by UDP-glucose 4-epimerase: galE (DA075_05510), DA075_12930, DA075_21875.

Glycogen degradation, glycogen => glucose-6P (module M00855, partly present):
(1) Starch <=> D-Glucose 1-phosphate. Starch + Orthophosphate <=> Amylose + D-Glucose 1-phosphate (R02111, EC 2.4.1.1). Catalysed by glycogen phosphorylase: DA075_03760; 4-alpha-glucanotransferase: DA075_21500.
(2) D-Glucose 1-phosphate <=> D-Glucose 6-phosphate (R08639, EC 5.4.2.2). Catalysed by phosphoglucomutase: DA075_21335.

Hydroxyproline degradation, trans-4-hydroxy-L-proline => 2-oxoglutarate (module M00948, partly present):
(1) Hydroxyproline <=> cis-4-Hydroxy-D-proline. Reaction R03296. No gene is listed for this step.
(2) cis-4-Hydroxy-D-proline <=> 1-Pyrroline-4-hydroxy-2-carboxylate. Reaction R11428. No gene is listed for this step.
(3) 1-Pyrroline-4-hydroxy-2-carboxylate <=> 2,5-Dioxopentanoate. 1-Pyrroline-4-hydroxy-2-carboxylate + H2O <=> 2,5-Dioxopentanoate + Ammonia (R02280, EC 3.5.4.22). Catalysed by 1-pyrroline-4-hydroxy-2-carboxylate deaminase: DA075_15700.
(4) 2,5-Dioxopentanoate <=> 2-Oxoglutarate. 2,5-Dioxopentanoate + NADP+ + H2O <=> 2-Oxoglutarate + NADPH + H+ (R00264, EC 1.2.1.26, 1.2.1.3). Catalysed by aldehyde dehydrogenase (NAD+): DA075_01990, DA075_02040, DA075_29320; 2,5-dioxopentanoate dehydrogenase: DA075_01255.

GDP-DDmanHep biosynthesis, sedoheptulose-7P => GDP-DDmanHep (module M01028, partly present):
(1) Sedoheptulose 7-phosphate <=> D-glycero-alpha-D-manno-Heptose 7-phosphate (R09769, EC 5.3.1.28). Catalysed by D-sedoheptulose 7-phosphate isomerase: DA075_30350.
(2) D-glycero-alpha-D-manno-Heptose 7-phosphate <=> D-glycero-alpha-D-manno-Heptose 1,7-bisphosphate. Reaction R09770. No gene is listed for this step.
(3) D-glycero-alpha-D-manno-Heptose 1,7-bisphosphate <=> D-glycero-alpha-D-manno-Heptose 1-phosphate. D-glycero-alpha-D-manno-Heptose 1,7-bisphosphate + H2O <=> D-glycero-alpha-D-manno-Heptose 1-phosphate + Orthophosphate (R09771, EC 3.1.3.83). Catalysed by D-glycero-D-manno-heptose 1,7-bisphosphate phosphatase: DA075_30345.
(4) D-glycero-alpha-D-manno-Heptose 1-phosphate <=> GDP-D-glycero-alpha-D-manno-heptose. Reaction R09772. No gene is listed for this step.

GDP-D-Rha biosynthesis, GDP-Man => GDP-D-Rha (module M01018, partly present):
(1) GDP-mannose <=> GDP-4-dehydro-6-deoxy-D-mannose. Reaction R00888. No gene is listed for this step.
(2) GDP-4-dehydro-6-deoxy-D-mannose <=> GDP-6-deoxy-D-mannose. GDP-6-deoxy-D-mannose + NAD+ <=> GDP-4-dehydro-6-deoxy-D-mannose + NADH + H+ (R03397, EC 1.1.1.281). Catalysed by GDP-4-dehydro-6-deoxy-D-mannose reductase: DA075_19405. Alternatively: GDP-6-deoxy-D-mannose + NADP+ <=> GDP-4-dehydro-6-deoxy-D-mannose + NADPH + H+ (R03399, EC 1.1.1.281). Catalysed by GDP-4-dehydro-6-deoxy-D-mannose reductase: DA075_19405.

Further reactions:
  (25R)-3alpha,7alpha,12alpha-Trihydroxy-5beta-cholestan-26-oyl-CoA <=> (25S)-3alpha,7alpha,12alpha-Trihydroxy-5beta-cholestan-26-oyl-CoA (R08734, EC 5.1.99.4). Catalysed by alpha-methylacyl-CoA racemase: DA075_08215.
  (25R)-3alpha,7alpha-Dihydroxy-5beta-cholestanoyl-CoA <=> (25S)-3alpha,7alpha-Dihydroxy-5beta-cholestanoyl-CoA (R08739, EC 5.1.99.4). Catalysed by alpha-methylacyl-CoA racemase: DA075_08215.
  Catechol <=> 2-Hydroxymuconate semialdehyde. Catechol + Oxygen <=> 2-Hydroxymuconate semialdehyde (R00816, EC 1.13.11.2). Catalysed by catechol 2,3-dioxygenase: DA075_00600.
  2-Hydroxymuconate <=> gamma-Oxalocrotonate (R03966, EC 5.3.2.6). Catalysed by 4-oxalocrotonate tautomerase: DA075_02275.
  4-Methylcatechol <=> 2-Hydroxy-5-methyl-cis,cis-muconic semialdehyde. 4-Methylcatechol + Oxygen <=> 2-Hydroxy-5-methyl-cis,cis-muconic semialdehyde (R05295, EC 1.13.11.2). Catalysed by catechol 2,3-dioxygenase: DA075_00600.
  2-Hydroxy-5-methyl-cis,cis-muconate <=> 2-Oxo-5-methyl-cis-muconate (R05389, EC 5.3.2.6). Catalysed by 4-oxalocrotonate tautomerase: DA075_02275.
  3-Oxo-OPC8-CoA <=> OPC6-CoA. OPC6-CoA + Acetyl-CoA <=> CoA + 3-Oxo-OPC8-CoA (R07891, EC 2.3.1.16). Catalysed by acetyl-CoA acyltransferase: DA075_15030, DA075_30625.
  3-Oxo-OPC6-CoA <=> OPC4-CoA. OPC4-CoA + Acetyl-CoA <=> CoA + 3-Oxo-OPC6-CoA (R07895, EC 2.3.1.16). Catalysed by acetyl-CoA acyltransferase: DA075_15030, DA075_30625.
  3-Oxo-OPC4-CoA <=> (+)-7-Isojasmonic acid CoA. (+)-7-Isojasmonic acid CoA + Acetyl-CoA <=> CoA + 3-Oxo-OPC4-CoA (R07899, EC 2.3.1.16). Catalysed by acetyl-CoA acyltransferase: DA075_15030, DA075_30625.
  2-Oxoglutarate <=> L-Glutamate. L-Glutamate + NADP+ + H2O <=> 2-Oxoglutarate + Ammonia + NADPH + H+ (R00248, EC 1.4.1.13). Catalysed by glutamate synthase (NADPH) large chain: DA075_03155; glutamate synthase (NADPH) small chain: gltD (DA075_03165).
  5'-Methylthioadenosine <=> S-Methyl-5-thio-D-ribose 1-phosphate. 5'-Methylthioadenosine + Orthophosphate <=> Adenine + S-Methyl-5-thio-D-ribose 1-phosphate (R01402, EC 2.4.2.28). Catalysed by 5'-methylthioadenosine phosphorylase: DA075_15175; purine-nucleoside/S-methyl-5'-thioadenosine phosphorylase / adenosine deaminase: pgeF.
  S-Methyl-5-thio-D-ribose 1-phosphate <=> S-Methyl-5-thio-D-ribulose 1-phosphate (R04420, EC 5.3.1.23). Catalysed by methylthioribose-1-phosphate isomerase: mtnA (DA075_14150).
  trans-Anhydromevalonate 5-phosphate <=> Isopentenyl phosphate. trans-Anhydromevalonate 5-phosphate <=> Isopentenyl phosphate + CO2 (R12895, EC 4.1.1.126). Catalysed by flavin prenyltransferase: DA075_33395.
  Phosphoenolpyruvate <=> Pyruvate. ATP + Pyruvate <=> ADP + Phosphoenolpyruvate (R00200, EC 2.7.1.40). Catalysed by pyruvate kinase: pyk (DA075_07485), pyk (DA075_07725), pyk (DA075_10525).
  (5S,6S)-6-Amino-5-hydroxycyclohexa-1,3-diene-1-carboxylate <=> (1R,6S)-6-Amino-5-oxocyclohex-2-ene-1-carboxylate (R09707, EC 5.3.3.17). Catalysed by trans-2,3-dihydro-3-hydroxyanthranilate isomerase: DA075_16885.
  5-Methylphenazine-1-carboxylate <=> Pyocyanine. 5-Methylphenazine-1-carboxylate + NADH + Oxygen <=> Pyocyanine + NAD+ + CO2 + H2O (R11346, EC 1.14.13.218). Catalysed by 5-methylphenazine-1-carboxylate 1-monooxygenase: DA075_24315.
  5-Oxopentanoate <=> Glutarate. 5-Oxopentanoate + NAD+ + H2O <=> Glutarate + NADH + H+ (R02401, EC 1.2.1.20). Catalysed by succinate-semialdehyde dehydrogenase / glutarate-semialdehyde dehydrogenase: DA075_19150, DA075_32005.
  Glutarate <=> Glutaryl-CoA. Glutarate + Succinyl-CoA <=> Glutaryl-CoA + Succinate (R13035, EC 2.8.3.-). Catalysed by glutaryl-CoA transferase: DA075_25850.
  Glutaryl-CoA <=> Crotonoyl-CoA. Glutaryl-CoA + Electron-transferring flavoprotein <=> Crotonoyl-CoA + Reduced electron-transferring flavoprotein + CO2 (R02488, EC 1.3.8.6). Catalysed by glutaryl-CoA dehydrogenase: DA075_11775.
  L-Lysine <=> D-Lysine (R00460, EC 5.1.1.10). Catalysed by amino-acid racemase: DA075_03430.
  D-Lysine <=> 6-Amino-2-oxohexanoate (R13034). Catalysed by D-lysine oxidase: DA075_32825.
  L-Pipecolate <=> (S)-2,3,4,5-Tetrahydropyridine-2-carboxylate. (S)-2,3,4,5-Tetrahydropyridine-2-carboxylate <=> L-Pipecolate (R08414). Catalysed by L-pipecolate oxidase: DA075_22915.
  L-2-Aminoadipate 6-semialdehyde <=> L-2-Aminoadipate (R13037). Catalysed by L-aminoadipate-semialdehyde dehydrogenase: DA075_24695.
  alpha-D-Sedoheptulopyranose 7-phosphate <=> 2-epi-5-epi-Valiolone. alpha-D-Sedoheptulopyranose 7-phosphate <=> 2-epi-5-epi-Valiolone + Orthophosphate (R10937, EC 4.2.3.152). Catalysed by 2-epi-5-epi-valiolone synthase: DA075_19375.
  D-Ribulose 1-phosphate <=> Glycerone phosphate. D-Ribulose 1-phosphate <=> Glycerone phosphate + Glycolaldehyde (R12696, EC 4.1.2.17). Catalysed by L-fuculose-phosphate aldolase: DA075_15985, DA075_18800.
  Demethylmenaquinol <=> Menaquinol. Demethylmenaquinol + S-Adenosyl-L-methionine <=> Menaquinol + S-Adenosyl-L-homocysteine (R09736, EC 2.1.1.163). Catalysed by demethylmenaquinone methyltransferase / 2-methoxy-6-polyprenyl-1,4-benzoquinol methylase: DA075_32525.
  trans-Cinnamate <=> cis-3-(3-Carboxyethenyl)-3,5-cyclohexadiene-1,2-diol. trans-Cinnamate + Oxygen + NADH + H+ <=> cis-3-(3-Carboxyethenyl)-3,5-cyclohexadiene-1,2-diol + NAD+ (R06783, EC 1.14.12.19). Catalysed by 3-phenylpropionate/trans-cinnamate dioxygenase ferredoxin reductase component: DA075_32960, DA075_33095.
  trans-3-Hydroxycinnamate <=> trans-2,3-Dihydroxycinnamate. trans-3-Hydroxycinnamate + Oxygen + NADH + H+ <=> trans-2,3-Dihydroxycinnamate + H2O + NAD+ (R06787, EC 1.14.13.127). Catalysed by 3-(3-hydroxy-phenyl)propionate hydroxylase: DA075_30550.
  Coproporphyrin III <=> Fe-coproporphyrin III. Fe-coproporphyrin III + 2 H+ <=> Coproporphyrin III + Fe2+ (R11329, EC 4.99.1.9). Catalysed by protoporphyrin/coproporphyrin ferrochelatase: DA075_19840.
  L-Formylkynurenine <=> L-Kynurenine. L-Formylkynurenine + H2O <=> Formate + L-Kynurenine (R01959, EC 3.5.1.9). Catalysed by arylformamidase: DA075_23480, DA075_24345.
  (Z)-But-2-ene-1,2,3-tricarboxylate <=> (2S,3R)-3-Hydroxybutane-1,2,3-tricarboxylate. (2S,3R)-3-Hydroxybutane-1,2,3-tricarboxylate <=> (Z)-But-2-ene-1,2,3-tricarboxylate + H2O (R04425, EC 4.2.1.99). Catalysed by aconitate hydratase A / 2-methylisocitrate dehydratase: acnA.
  L-Galactose <=> L-Galactono-1,4-lactone. L-Galactose + NAD+ <=> L-Galactono-1,4-lactone + NADH + H+ (R07675, EC 1.1.1.122). Catalysed by D-threo-aldose 1-dehydrogenase: DA075_02660.
  Oxaloacetate <=> L-Aspartate. L-Aspartate + 2-Oxoglutarate <=> Oxaloacetate + L-Glutamate (R00355, EC 2.6.1.1). Catalysed by aspartate aminotransferase: DA075_23685.
  CO2 <=> Formylmethanofuran. Formylmethanofuran + 2 Oxidized ferredoxin + H2O <=> Methanofuran + 2 Reduced ferredoxin + CO2 + 2 H+ (R03015, EC 1.2.7.12). Catalysed by formylmethanofuran dehydrogenase subunit A: DA075_05680; formylmethanofuran dehydrogenase subunit C: DA075_05670.
  Formylmethanofuran <=> 5-Formyl-5,6,7,8-tetrahydromethanopterin. Formylmethanofuran + 5,6,7,8-Tetrahydromethanopterin <=> Methanofuran + 5-Formyl-5,6,7,8-tetrahydromethanopterin (R03390, EC 2.3.1.101). Catalysed by formylmethanofuran--tetrahydromethanopterin N-formyltransferase: fhcD (DA075_05675).
  5-Formyl-5,6,7,8-tetrahydromethanopterin <=> 5,10-Methenyltetrahydromethanopterin. 5,10-Methenyltetrahydromethanopterin + H2O <=> 5-Formyl-5,6,7,8-tetrahydromethanopterin + H+ (R03464, EC 3.5.4.27). Catalysed by methenyltetrahydromethanopterin cyclohydrolase: DA075_05730.
  Glycine <=> 5-Aminolevulinate. Succinyl-CoA + Glycine <=> 5-Aminolevulinate + CoA + CO2 (R00830, EC 2.3.1.37). Catalysed by 5-aminolevulinate synthase: hemA (DA075_04110), hemA (DA075_16360).
  Sirohydrochlorin <=> Siroheme. Siroheme + 2 H+ <=> Fe2+ + Sirohydrochlorin (R02864, EC 4.99.1.4). Catalysed by uroporphyrin-III C-methyltransferase / precorrin-2 dehydrogenase / sirohydrochlorin ferrochelatase: cobA.
  N-Acetyl-L-citrulline <=> L-Citrulline. N-Acetyl-L-citrulline + H2O <=> Acetate + L-Citrulline (R09107, EC 3.5.1.16). Catalysed by acetylornithine deacetylase: argE, DA075_10480.
  Anthraniloyl-CoA <=> 2-Methylquinolin-4-ol. Anthraniloyl-CoA + 2 Malonyl-CoA <=> 2-Methylquinolin-4-ol + 3 CO2 + 3 CoA (R12049, EC 2.3.1.-). Catalysed by acyl carrier protein: DA075_09130, DA075_15055.
  Indoleglycerol phosphate <=> Indole. Indoleglycerol phosphate <=> Indole + D-Glyceraldehyde 3-phosphate (R02340, EC 4.2.1.20). Catalysed by tryptophan synthase alpha chain: DA075_23440; tryptophan synthase beta chain: trpB.
  Acetate <=> Acetyl-CoA. ATP + Acetate + CoA <=> AMP + Diphosphate + Acetyl-CoA (R00235, EC 6.2.1.1). Catalysed by acetyl-CoA synthetase: DA075_01200, acs (DA075_19660), DA075_20600.
  L-Gulonate <=> L-Gulono-1,4-lactone. L-Gulono-1,4-lactone + H2O <=> L-Gulonate (R02933, EC 3.1.1.17). Catalysed by gluconolactonase: DA075_02770, DA075_10500, DA075_21860, DA075_22525, DA075_26195.
  5,10-Methylenetetrahydrofolate <=> 5-Methyltetrahydrofolate. 5-Methyltetrahydrofolate + NAD+ <=> 5,10-Methylenetetrahydrofolate + NADH + H+ (R07168, EC 1.5.1.54). Catalysed by methylenetetrahydrofolate reductase (NADH): metF (DA075_25905).
  L-Tryptophan <=> Tryptamine. L-Tryptophan <=> Tryptamine + CO2 (R00685, EC 4.1.1.105, 4.1.1.28). Catalysed by aromatic-L-amino-acid/L-tryptophan decarboxylase: DA075_01305.
  2-trans,6-trans-Farnesal <=> Farnesoic acid. 2-trans,6-trans-Farnesal + NAD+ + H2O <=> Farnesoic acid + NADH + H+ (R08146, EC 1.2.1.3). Catalysed by aldehyde dehydrogenase (NAD+): DA075_01990, DA075_02040, DA075_29320.
  (S)-Malate <=> Glyoxylate. (S)-Malate + CoA <=> Acetyl-CoA + H2O + Glyoxylate (R00472, EC 2.3.3.9). Catalysed by malate synthase: DA075_26600.
  Dethiobiotin <=> Biotin. Dethiobiotin + Sulfur donor + 2 S-Adenosyl-L-methionine + 2 e- + 2 H+ <=> Biotin + 2 L-Methionine + 2 5'-Deoxyadenosine (R01078, EC 2.8.1.6). Catalysed by biotin synthase: bioB (DA075_32630).
  Nicotinate <=> 6-Hydroxynicotinate. Nicotinate + H2O + 2 Ferricytochrome <=> 6-Hydroxynicotinate + 2 Ferrocytochrome + 2 H+ (R09473, EC 1.17.2.1). Catalysed by nicotinate dehydrogenase subunit A: DA075_03465, DA075_32190; nicotinate dehydrogenase subunit B: DA075_03460.
  Maleic acid <=> Fumarate (R01087, EC 5.2.1.1). Catalysed by maleate isomerase: DA075_08270, DA075_12705.
  L-Threonine <=> 2-Oxobutanoate. L-Threonine <=> 2-Oxobutanoate + Ammonia (R00996, EC 4.3.1.19). Catalysed by threonine dehydratase: ilvA, DA075_13640.
  7,8-Dihydroneopterin 3'-triphosphate <=> 6-Pyruvoyltetrahydropterin. 7,8-Dihydroneopterin 3'-triphosphate <=> 6-Pyruvoyltetrahydropterin + Triphosphate (R04286, EC 4.2.3.12). Catalysed by 6-pyruvoyltetrahydropterin/6-carboxytetrahydropterin synthase: queD.
  Ammonia <=> L-Glutamine. ATP + L-Glutamate + Ammonia <=> ADP + Orthophosphate + L-Glutamine (R00253, EC 6.3.1.2). Catalysed by glutamine synthetase: glnA (DA075_02165), DA075_15575, DA075_32975.
  (2R)-3-Sulfolactate <=> 3-Sulfopyruvate. (2R)-3-Sulfolactate + NAD+ <=> 3-Sulfopyruvate + NADH + H+ (R07136, EC 1.1.1.37). Catalysed by malate dehydrogenase: mdh.
  Propanoyl-CoA <=> Propenoyl-CoA. Electron-transferring flavoprotein + Propanoyl-CoA <=> Reduced electron-transferring flavoprotein + Propenoyl-CoA (R04432, EC 1.3.8.1). Catalysed by butyryl-CoA dehydrogenase: DA075_08225.
  3-Oxopropanoate <=> Acetyl-CoA. 3-Oxopropanoate + CoA + NAD+ <=> Acetyl-CoA + CO2 + NADH + H+ (R00705, EC 1.2.1.18, 1.2.1.27). Catalysed by malonate-semialdehyde dehydrogenase (acetylating) / methylmalonate-semialdehyde dehydrogenase: mmsA (DA075_15750), mmsA (DA075_31910).
  3-Oxopropanoate <=> Acetyl-CoA. 3-Oxopropanoate + CoA + NADP+ <=> Acetyl-CoA + CO2 + NADPH + H+ (R00706, EC 1.2.1.18). Catalysed by malonate-semialdehyde dehydrogenase (acetylating) / methylmalonate-semialdehyde dehydrogenase: mmsA.
  O-Phospho-L-homoserine <=> L-Threonine. O-Phospho-L-homoserine + H2O <=> L-Threonine + Orthophosphate (R01466, EC 4.2.3.1). Catalysed by threonine synthase: DA075_10535.
  D-Tagaturonate <=> D-Altronate. D-Altronate + NAD+ <=> D-Tagaturonate + NADH + H+ (R02555, EC 1.1.1.58). Catalysed by tagaturonate reductase: DA075_05485.
  Uracil <=> (Z)-3-Ureidoacrylate peracid. Uracil + Reduced FMN + Oxygen <=> (Z)-3-Ureidoacrylate peracid + FMN (R09936, EC 1.14.99.46). Catalysed by pyrimidine oxygenase: rutA (DA075_20040).
  (Z)-3-Ureidoacrylate peracid <=> (Z)-3-Peroxyaminoacrylate. (Z)-3-Ureidoacrylate peracid + H2O <=> (Z)-3-Peroxyaminoacrylate + Carbamate (R09947, EC 3.5.1.110). Catalysed by ureidoacrylate peracid hydrolase: DA075_09385.
  3-Aminopropanal <=> beta-Alanine. 3-Aminopropanal + NAD+ + H2O <=> beta-Alanine + NADH + H+ (R00904, EC 1.2.1.3). Catalysed by aldehyde dehydrogenase (NAD+): DA075_01990, DA075_02040, DA075_29320.
  CDP-3,6-dideoxy-D-glucose <=> CDP-3,6-dideoxy-D-mannose (R04266, EC 5.1.3.10). Catalysed by CDP-paratose 2-epimerase: DA075_12925.
  L-Histidine <=> Hercynine. L-Histidine + 3 S-Adenosyl-L-methionine + H+ <=> Hercynine + 3 S-Adenosyl-L-homocysteine (R01169, EC 2.1.1.44). Catalysed by L-histidine Nalpha-methyltransferase: egtD (DA075_04870).
  UDP-N-acetyl-alpha-D-glucosamine <=> UDP-N-acetyl-2-amino-2-deoxy-D-glucuronate. UDP-N-acetyl-alpha-D-glucosamine + 2 NAD+ + H2O <=> UDP-N-acetyl-2-amino-2-deoxy-D-glucuronate + 2 NADH + 2 H+ (R00421, EC 1.1.1.136). Catalysed by UDP-N-acetyl-D-glucosamine dehydrogenase: DA075_19960.
  gamma-Carotene <=> 1'-Hydroxy-gamma-carotene. gamma-Carotene + H2O <=> 1'-Hydroxy-gamma-carotene (R07516, EC 4.2.1.131). Catalysed by carotenoid 1,2-hydratase: DA075_03935.
  1'-Hydroxy-1',2'-dihydro-beta,psi-caroten-4'-one <=> Thiothece-474. 1'-Hydroxy-1',2'-dihydro-beta,psi-caroten-4'-one + S-Adenosyl-L-methionine <=> Thiothece-474 + S-Adenosyl-L-homocysteine (R12753, EC 2.1.1.210). Catalysed by demethylspheroidene O-methyltransferase: DA075_03950.
  1D-myo-Inositol 3-phosphate <=> myo-Inositol. 1D-myo-Inositol 3-phosphate + H2O <=> myo-Inositol + Orthophosphate (R01187, EC 3.1.3.25). Catalysed by myo-inositol-1(or 4)-monophosphatase: DA075_04830, DA075_11015, DA075_25790, DA075_30360.
  Glycerone <=> Glycerone phosphate. ATP + Glycerone <=> ADP + Glycerone phosphate (R01011, EC 2.7.1.29). Catalysed by glycerone kinase: DA075_12425.
  gamma-L-Glutamylputrescine <=> gamma-Glutamyl-gamma-aminobutyraldehyde. gamma-L-Glutamylputrescine + H2O + Oxygen <=> gamma-Glutamyl-gamma-aminobutyraldehyde + Ammonia + Hydrogen peroxide (R07415, EC 1.4.3.-). Catalysed by gamma-glutamylputrescine oxidase: DA075_14690.
  5-Hydroxy-L-tryptophan <=> Serotonin. 5-Hydroxy-L-tryptophan <=> Serotonin + CO2 (R02701, EC 4.1.1.28). Catalysed by aromatic-L-amino-acid/L-tryptophan decarboxylase: DA075_01305.
  3,4-Dihydroxy-L-phenylalanine <=> Dopamine. 3,4-Dihydroxy-L-phenylalanine <=> Dopamine + CO2 (R02080, EC 4.1.1.28). Catalysed by aromatic-L-amino-acid/L-tryptophan decarboxylase: DA075_01305.
  L-Arginine <=> Guanidinoacetate. L-Arginine + Glycine <=> L-Ornithine + Guanidinoacetate (R00565, EC 2.1.4.1). Catalysed by glycine amidinotransferase: DA075_31545.
  1-Acyl-sn-glycerol 3-phosphate <=> Phosphatidate. Phosphatidate + CoA <=> 1-Acyl-sn-glycerol 3-phosphate + Acyl-CoA (R02241, EC 2.3.1.51). Catalysed by 1-acyl-sn-glycerol-3-phosphate acyltransferase: DA075_31750.
  (S)-1-Pyrroline-5-carboxylate <=> L-Proline. L-Proline + NAD+ <=> (S)-1-Pyrroline-5-carboxylate + NADH + H+ (R01248, EC 1.5.1.2). Catalysed by pyrroline-5-carboxylate reductase: DA075_00420.
  Prephenate <=> Phenylpyruvate. Prephenate <=> Phenylpyruvate + H2O + CO2 (R01373, EC 4.2.1.51, 4.2.1.91). Catalysed by cyclohexadienyl dehydratase: DA075_26405, DA075_27300; prephenate dehydratase: DA075_21655.
  Phenylpyruvate <=> L-Phenylalanine. L-Phenylalanine + 2-Oxoglutarate <=> Phenylpyruvate + L-Glutamate (R00694, EC 2.6.1.1, 2.6.1.9). Catalysed by aspartate aminotransferase: DA075_23685; histidinol-phosphate aminotransferase: DA075_13245.
  Prephenate <=> 3-(4-Hydroxyphenyl)pyruvate. Prephenate + NAD+ <=> 3-(4-Hydroxyphenyl)pyruvate + CO2 + NADH + H+ (R01728, EC 1.3.1.12). Catalysed by cyclohexadieny/prephenate dehydrogenase: DA075_13240; prephenate dehydrogenase: DA075_09520.
  L-Arogenate <=> L-Tyrosine. L-Arogenate + NAD+ <=> L-Tyrosine + CO2 + NADH + H+ (R00732, EC 1.3.1.43). Catalysed by cyclohexadieny/prephenate dehydrogenase: DA075_13240.
  L-Ornithine <=> D-Ornithine (R00672, EC 5.1.1.10). Catalysed by amino-acid racemase: DA075_03430.
  L-Arogenate <=> L-Phenylalanine. L-Arogenate <=> L-Phenylalanine + H2O + CO2 (R00691, EC 4.2.1.51, 4.2.1.91). Catalysed by cyclohexadienyl dehydratase: DA075_26405, DA075_27300; prephenate dehydratase: DA075_21655.
  UDP-glucuronate <=> UDP-D-xylose. UDP-glucuronate <=> UDP-D-xylose + CO2 (R01384, EC 4.1.1.35). Catalysed by UDP-glucuronate decarboxylase: DA075_16640.
  Betaine aldehyde <=> Betaine. Betaine aldehyde + NAD+ + H2O <=> Betaine + NADH + 2 H+ (R02565, EC 1.2.1.8). Catalysed by betaine-aldehyde dehydrogenase: DA075_33400.
  Betaine aldehyde <=> Betaine. Betaine aldehyde + NADP+ + H2O <=> Betaine + NADPH + 2 H+ (R02566, EC 1.2.1.8). Catalysed by betaine-aldehyde dehydrogenase: DA075_33400.
  Nitrate <=> Nitrite. Nitrate + Hydroquinone <=> Nitrite + Quinone + H2O (R09497, EC 1.7.5.1). Catalysed by nitrate reductase gamma subunit: narI.
  Methanol <=> Formaldehyde. Methanol + 2 Ferricytochrome cL <=> Formaldehyde + 2 Ferrocytochrome cL + 2 H+ (R01146, EC 1.1.2.10). Catalysed by lanthanide-dependent methanol dehydrogenase: DA075_09885, DA075_21965.
  GDP-4-dehydro-6-deoxy-D-mannose <=> GDP-L-fucose. GDP-L-fucose + NADP+ <=> GDP-4-dehydro-6-deoxy-D-mannose + NADPH + H+ (R05692, EC 1.1.1.271). Catalysed by GDP-L-fucose synthase: DA075_13680.
  Hexadecanoic acid <=> Palmitoyl-CoA. ATP + Hexadecanoic acid + CoA <=> AMP + Palmitoyl-CoA + Diphosphate (R01280, EC 6.2.1.3). Catalysed by long-chain-fatty-acid---CoA ligase: DA075_01050, DA075_20795, DA075_24100.
  Ubiquinone + NADH + H+ => Ubiquinol + NAD+. Ubiquinone + NADH + H+ + 4 H+ <=> Ubiquinol + NAD+ + 4 H+ (R11945, EC 7.1.1.2). Catalysed by NADH-quinone oxidoreductase subunit A: DA075_08725; NADH-quinone oxidoreductase subunit B: DA075_08720; NADH-quinone oxidoreductase subunit C: DA075_08715; NADH-quinone oxidoreductase subunit D: DA075_08710; NADH-quinone oxidoreductase subunit E: DA075_08705; NADH-quinone oxidoreductase subunit F: DA075_08700; NADH-quinone oxidoreductase subunit G: DA075_08695; NADH-quinone oxidoreductase subunit H: DA075_08690, DA075_28275, DA075_30230; NADH-quinone oxidoreductase subunit I: DA075_08685; NADH-quinone oxidoreductase subunit J: DA075_08680; NADH-quinone oxidoreductase subunit K: DA075_08675, DA075_28265, DA075_30220; NADH-quinone oxidoreductase subunit L: DA075_08670, DA075_28260, DA075_30215; NADH-quinone oxidoreductase subunit M: DA075_08665, DA075_28255, DA075_30210; NADH-quinone oxidoreductase subunit N: DA075_08660, DA075_28250, DA075_30205; NAD(P)H-quinone oxidoreductase subunit 3: DA075_28280, DA075_30235.
  D-Ribose 5-phosphate <=> 5-Phospho-alpha-D-ribose 1-diphosphate. ATP + D-Ribose 5-phosphate <=> AMP + 5-Phospho-alpha-D-ribose 1-diphosphate (R01049, EC 2.7.6.1). Catalysed by ribose-phosphate pyrophosphokinase: DA075_22460.
